One subsystem of Path2Models BMID000000141425, a genome-scale metabolic model of Thermosediminibacter oceani (strain ATCC BAA-1034 / DSM 16646 / JW/IW-1228P): 3 reactions and 2 genes.
The model assigns no subsystems; reactions are grouped by the KEGG pathway of their KEGG reaction, so a group may be only a fragment of its pathway. Arrows are two-way because the pipeline did not curate directions.

1. D-Lysine:2-oxocarboxylate aminotransferase, EC 2.6.1.21
   a 2-oxocarboxylate + D-lysinium(1+) <-> a D-amino acid + 6-amino-2-oxohexanoic acid zwitterion  (intracellular)
   Genes: Toce_0848

2. (3S)-3,6-Diaminohexanoate 5,6-aminomutase, EC 5.4.3.3
   (3S)-3,6-diammoniohexanoate <-> (3S,5S)-3,5-diammoniohexanoate  (intracellular)
   Genes: Toce_1485

3. (S)-3-Hydroxybutanoyl-CoA hydro-lyase, EC 4.2.1.-, 4.2.1.116, 4.2.1.17, 4.2.1.55
   H2O + crotonoyl-CoA(4-) <-> (S)-3-hydroxybutanoyl-CoA(4-)  (intracellular)

Genes: Toce_0848, Toce_1485

Subsystem: Lysine degradation